Path2Models BMID000000140219: Retinol metabolism
Organism: Klebsiella pneumoniae subsp. pneumoniae NTUH-K2044
2 reactions and 3 genes.
The model assigns no subsystems; reactions are grouped by the KEGG pathway of their KEGG reaction, so a group may be only a fragment of its pathway. Arrows are two-way because the pipeline did not curate directions.

1. retinol:NAD+ oxidoreductase (MNXR4592_i), EC 1.1.1.1, 1.1.1.105
   H(+) + NADH(2-) + retinal <-> all-trans-retinol + NAD(+)  (intracellular)
   Genes: KP1_0065 or KP1_2916 or KP1_3020
   KEGG R02124

2. retinol: NADP+ oxidoreductase (MNXR4593_i), EC 1.1.1.-, 1.1.1.105, 1.1.1.300
   H(+) + retinal + NADPH <-> all-trans-retinol + NADP(+)  (intracellular)
   Genes: KP1_0065 or KP1_2916 or KP1_3020
   KEGG R08379